Cardiolipin Biosynthesis CL(i-14:0/i-13:0/i-21:0/a-17:0)[rac] (PW590578)

Organism: Bos taurus
Category: Metabolic
Propagated by homology from PW395075

Reactions among these elements:
1. Dihydroxyacetone phosphate + NADH => Glycerol 3-phosphate + NAD; catalysed by Glycerol-3-phosphate dehydrogenase [NAD(+)], cytoplasmic (GPD1)
2. Isotetradecanoyl-CoA + Glycerol 3-phosphate => Coenzyme A + LysoPA(i-14:0/0:0); catalysed by Glycerol-3-phosphate acyltransferase
3. LysoPA(i-14:0/0:0) + Isotridecanoyl-CoA => PA(i-14:0/i-13:0) + Coenzyme A; catalysed by 1-Acyl-sn-glycerol-3-phosphate acyltransferase epsilon
4. Cytidine triphosphate + PA(i-14:0/i-13:0) => Pyrophosphate + CDP-DG(i-14:0/i-13:0); catalysed by Phosphatidate cytidylyltransferase 2
5. CDP-DG(i-14:0/i-13:0) + Glycerol 3-phosphate => PGP(i-14:0/i-13:0) + Cytidine monophosphate; catalysed by CDP-diacylglycerol--glycerol-3-phosphate 3-phosphatidyltransferase, mitochondrial

Proteins:
Glycerol-3-phosphate dehydrogenase [NAD(+)], cytoplasmic (GPD1, Q5EA88); Glycerol-3-phosphate dehydrogenase [NAD(+)], cytoplasmic (GPD1, Q2HJE6); Phosphatidate cytidylyltransferase 2 (CDS2, A0JNC1); CDP-diacylglycerol--glycerol-3-phosphate 3-phosphatidyltransferase, mitochondrial (PGS1, Q2KJ28); Glycerol-3-phosphate acyltransferase; 1-Acyl-sn-glycerol-3-phosphate acyltransferase epsilon; Phosphatidylglycerophosphatase and protein-tyrosine phosphatase 1; Cardiolipin synthase

Genes in the diagram:
GPAM, AGPAT4, PTPMT1, CRLS1

Metabolites:
CDP-DG(i-14:0/i-13:0); CDP-DG(i-21:0/a-17:0); Coenzyme A; Cytidine monophosphate; Cytidine triphosphate; Dihydroxyacetone phosphate; Glycerol 3-phosphate; Hydrogen Ion; Isotetradecanoyl-CoA; Isotridecanoyl-CoA; LysoPA(i-14:0/0:0); NAD; NADH; PA(i-14:0/i-13:0); PG(16:0/16:0); PGP(i-14:0/i-13:0); Phosphate; Pyrophosphate; Water

Summary:
Cardiolipin (CL) is an important component of the inner mitochondrial membrane where it constitutes about 20% of the total lipid composition. It is essential for the optimal function of numerous enzymes that are involved in mitochondrial energy metabolism (Wikipedia). Cardiolipin biosynthesis occurs mainly in the mitochondria, but there also exists an alternative synthesis route for CDP-diacylglycerol that takes place in the endoplasmic reticulum. This second route may supplement this pathway. All membrane-localized enzymes are coloured dark green in the image. First, dihydroxyacetone phosphate (or glycerone phosphate) from glycolysis is used by the cytosolic enzyme glycerol-3-phosphate dehydrogenase [NAD(+)] to synthesize sn-glycerol 3-phosphate. Second, the mitochondrial outer membrane enzyme glycerol-3-phosphate acyltransferase esterifies an acyl-group to the sn-1 position of sn-glycerol 3-phosphate to form 1-acyl-sn-glycerol 3-phosphate (lysophosphatidic acid or LPA). Third, the enzyme 1-acyl-sn-glycerol-3-phosphate acyltransferase converts LPA into phosphatidic acid (PA or 1,2-diacyl-sn-glycerol 3-phosphate) by esterifying an acyl-group to the sn-2 position of the glycerol backbone. PA is then transferred to the inner mitochondrial membrane to continue cardiolipin synthesis. Fourth, magnesium-dependent phosphatidate cytidylyltransferase catalyzes the conversion of PA into CDP-diacylglycerol. Fifth, CDP-diacylglycerol--glycerol-3-phosphate 3-phosphatidyltransferase synthesizes phosphatidylglycerophosphate (PGP). Sixth, phosphatidylglycerophosphatase and protein-tyrosine phosphatase dephosphorylates PGP to form phosphatidylglycerol (PG). Last, cardiolipin synthase catalyzes the synthesis of cardiolipin by transferring a phosphatidyl group from a second CDP-diacylglycerol to PG. It requires a divalent metal cation cofactor.